KBase model GCF_000008205.1: Pentose phosphate pathway
Organism: Mesomycoplasma hyopneumoniae J
7 reactions and 7 genes.
The model file names no subsystems; reactions are grouped by the subsystem or pathway that their identifiers have in BiGG, VMH, KEGG or MetaCyc, so a group may be only a fragment of its pathway.

1. 2-Deoxy-D-ribose 1-phosphate 1,5-phosphomutase (rxn01986_c0), EC 5.4.2.7
   deoxyribose-1-phosphate <-> deoxyribose-5-phosphate  (cytosol)
   Genes: MHJ_RS00870

2. 2-deoxy-D-ribose-5-phosphate acetaldehyde-lyase (D-glyceraldehyde-3-phosphate-forming) (rxn00784_c0), EC 4.1.2.4
   deoxyribose-5-phosphate <-> Acetaldehyde + Glyceraldehyde3-phosphate  (cytosol)
   Genes: deoC [MHJ_RS02805]

3. Sedoheptulose-7-phosphate:D-glyceraldehyde-3-phosphate glycolaldehyde transferase (rxn01200_c0), EC 2.2.1.1
   Glyceraldehyde3-phosphate + Sedoheptulose7-phosphate <-> ribose-5-phosphate + D-Xylulose5-phosphate  (cytosol)
   Genes: MHJ_RS02280

4. D-ribose-5-phosphate aldose-ketose-isomerase (rxn00777_c0), EC 5.3.1.6
   ribose-5-phosphate <-> D-Ribulose5-phosphate  (cytosol)
   Genes: MHJ_RS03055

5. D-Ribulose-5-phosphate 3-epimerase (rxn01116_c0), EC 5.1.3.1
   D-Ribulose5-phosphate <-> D-Xylulose5-phosphate  (cytosol)
   Genes: MHJ_RS02975 and MHJ_RS00820

6. ATP:D-ribose-5-phosphate diphosphotransferase (rxn00770_c0), EC 2.7.6.1
   ATP + ribose-5-phosphate <-> AMP + H+ + PRPP  (cytosol)
   Genes: MHJ_RS03465

7. D-Ribose 1,5-phosphomutase (rxn00778_c0), EC 5.4.2.2, 5.4.2.7
   Ribose 1-phosphate <-> ribose-5-phosphate  (cytosol)
   Genes: MHJ_RS00870